One subsystem of EMBL GEMs Grimontia hollisae ATCC 33564, a genome-scale metabolic model of Grimontia hollisae ATCC 33564: 16 reactions and 25 genes.
The model file names no subsystems; reactions are grouped by the subsystem or pathway that their identifiers have in BiGG, VMH, KEGG or MetaCyc, so a group may be only a fragment of its pathway.

1. Alcohol dehydrogenase (ethanol, NADP), EC 1.1.1.1, 1.1.1.184, 1.1.1.2
   Ethanol + NADP+ <-> Acetaldehyde + H+ + NADPH  (cytosol)
   Genes: AL542_RS01875 [WP_040528266_1]

2. Enolase, EC 4.2.1.11
   D-Glycerate 2-phosphate <-> H2O + Phosphoenolpyruvate  (cytosol)
   Genes: eno [WP_005501903_1]

3. Pyruvate kinase, EC 2.7.1.40
   ADP + H+ + Phosphoenolpyruvate -> ATP + Pyruvate  (cytosol)
   Genes: pykF [WP_005504037_1] or fabF [WP_005505962_1] or pyk [WP_040528459_1]

4. Pyruvate dehydrogenase, EC 2.3.1.12
   CoA + NAD+ + Pyruvate -> Acetyl-CoA + CO2 + NADH  (cytosol)
   Genes: lpdA [WP_005502091_1] and aceF [WP_005502092_1] and aceE [WP_005502093_1]

5. Phosphoenolpyruvate synthase, EC 2.7.9.2
   ATP + H2O + Pyruvate -> AMP + 2 H+ + Phosphoenolpyruvate + Phosphate  (cytosol)
   Genes: ppsA [WP_005506157_1]

6. Glucose 6 phosphate isomerase, EC 5.3.1.9
   Beta D glucose 6 phosphate <-> D-Fructose 6-phosphate  (cytosol)

7. Phosphofructokinase, EC 2.7.1.11
   ATP + D-Fructose 6-phosphate -> ADP + D-Fructose 1,6-bisphosphate + H+  (cytosol)
   Genes: pfkA [WP_005501449_1]

8. Fructose-bisphosphate aldolase, EC 4.1.2.13
   D-Fructose 1,6-bisphosphate <-> Dihydroxyacetone phosphate + Glyceraldehyde 3-phosphate  (cytosol)
   Genes: fbaA [WP_005501961_1] or fba [WP_005505377_1]

9. Triose-phosphate isomerase, EC 5.3.1.1
   Dihydroxyacetone phosphate <-> Glyceraldehyde 3-phosphate  (cytosol)
   Genes: tpiA [WP_005501436_1]

10. Glyceraldehyde-3-phosphate dehydrogenase, EC 1.2.1.59
   Glyceraldehyde 3-phosphate + NAD+ + Phosphate <-> 3-Phospho-D-glyceroyl phosphate + H+ + NADH  (cytosol)
   Genes: gap [WP_005503431_1] or AL542_RS00915 [WP_005504322_1] or AL542_RS02700 [WP_040528903_1]

11. Glyceraldehyde-3-phosphate dehydrogenase (NAD(P)+) (phosphorylating), EC 1.2.1.59
   3-Phospho-D-glyceroyl phosphate + H+ + NADPH -> Glyceraldehyde 3-phosphate + NADP+ + Phosphate  (cytosol)
   Genes: AL542_RS02700 [WP_040528903_1]

12. Phosphoglycerate kinase, EC 2.7.2.3
   3-Phospho-D-glycerate + ATP <-> 3-Phospho-D-glyceroyl phosphate + ADP  (cytosol)
   Genes: AL542_RS07085 [WP_005501963_1]

13. Fructose-bisphosphatase, EC 3.1.3.11
   D-Fructose 1,6-bisphosphate + H2O -> D-Fructose 6-phosphate + Phosphate  (cytosol)
   Genes: glpX [WP_005501431_1] or AL542_RS17050 [WP_005505381_1] or WP_005505383.1 or fbp [WP_040528647_1]

14. Glucose-6-phosphate isomerase, EC 5.3.1.9
   D-Glucose 6-phosphate <-> D-Fructose 6-phosphate  (cytosol)
   Genes: pgi [WP_005504218_1]

15. Hexokinase (D-glucose:ATP), EC 2.7.1.2
   ATP + D-Glucose -> ADP + D-Glucose 6-phosphate + H+  (cytosol)
   Genes: nagC [WP_005506355_1]

16. Phosphoglycerate mutase, EC 5.4.2.12
   D-Glycerate 2-phosphate <-> 3-Phospho-D-glycerate  (cytosol)
   Genes: gpmM [WP_005501461_1] or AL542_RS18245 [WP_005505850_1]

Subsystem: Glycolysis / Gluconeogenesis